Lactobacillus reuteri strain ZLR003 (Tjmoutinho/Lactobacillus): Histidine metabolism
Organism: Limosilactobacillus reuteri
5 reactions and 5 genes.
The model file names no subsystems; reactions are grouped by the subsystem or pathway that their identifiers have in BiGG, VMH, KEGG or MetaCyc, so a group may be only a fragment of its pathway.

1. beta-Alanyl-N(pai)-methyl-L-histidine hydrolase, EC 3.4.13.20, 3.4.13.5
   H2O + Anserine <-> beta-Alanine + 1-Methylhistidine  (cytosol)
   Genes: 1598__SBML_DOToSBML_DOT__peg_._586

2. N-Formyl-L-aspartate amidohydrolase, EC 3.5.1.15, 3.5.1.8
   H2O + N-Formyl-L-aspartate <-> L-Aspartate + Formate  (cytosol)
   Genes: 1598__SBML_DOToSBML_DOT__peg_._1786

3. N-Formimino-L-glutamate formiminohydrolase, EC 3.5.3.8
   L-Glutamate + Formamide -> H2O + N-Formimino-L-glutamate  (cytosol)
   Genes: 1598__SBML_DOToSBML_DOT__peg_._1056

4. 5-Formiminotetrahydrofolate:L-glutamate N-formiminotransferase, EC 2.1.2.5
   L-Glutamate + 5-Formiminotetrahydrofolate <-> Tetrahydrofolate + N-Formimino-L-glutamate  (cytosol)
   Genes: 1598__SBML_DOToSBML_DOT__peg_._2142

5. D-erythro-1-(Imidazol-4-yl)glycerol 3-phosphate hydro-lyase, EC 4.2.1.19
   D-erythro-imidazol-glycerol-phosphate -> H2O + imidazole acetol-phosphate  (cytosol)
   Genes: 1598__SBML_DOToSBML_DOT__peg_._1629